Glycine, serine, alanine, and threonine metabolism in Streptococcus pneumoniae GA13224
Subsystem of AGORA2 Streptococcus pneumoniae GA13224, a genome-scale metabolic model of Streptococcus pneumoniae GA13224, version 2.01. It holds 11 reactions and 9 genes.

reaction | equation | compartment | EC | gene rule | PMID
ASPKi: aspartate kinase, irreversible | L-aspartate + ATP => 4-Phospho-L-aspartate + ADP | cytosol | - | 760767.3.374.peg | -
ASAD: aspartate-semialdehyde dehydrogenase | L-Aspartate 4-semialdehyde + Nicotinamide adenine dinucleotide phosphate + hydrogenphosphate <=> 4-Phospho-L-aspartate + proton + Nicotinamide adenine dinucleotide phosphate - reduced | cytosol | 1.2.1.11 | 760767.3.1033_2.peg | -
HSDx: homoserine dehydrogenase (NADH) | L-homoserine + Nicotinamide adenine dinucleotide <=> L-Aspartate 4-semialdehyde + proton + Nicotinamide adenine dinucleotide - reduced | cytosol | 1.1.1.3 | 760767.3.1243.peg | -
HSDy: homoserine dehydrogenase (NADPH) | L-homoserine + Nicotinamide adenine dinucleotide phosphate <=> L-Aspartate 4-semialdehyde + proton + Nicotinamide adenine dinucleotide phosphate - reduced | cytosol | 1.1.1.3 | 760767.3.1243.peg | -
HSK: homoserine kinase | ATP + L-homoserine => ADP + proton + O-phosphonato-L-homoserine(2-) | cytosol | 2.7.1.39 | 760767.3.1242_6.peg | -
THRS: Threonine Synthase | Water + O-phosphonato-L-homoserine(2-) => hydrogenphosphate + L-threonine | cytosol | 4.2.3.1 | 760767.3.1991.peg | -
THRD_L: L-Threonine Deaminase | L-threonine => 2-Oxobutanoate + Ammonium | cytosol | 4.3.1.19 | 760767.3.408_1.peg | -
PGCDr: 3-Phospho-D-glycerateNAD+ 2-oxidoreductase | 3-Phospho-D-glycerate + Nicotinamide adenine dinucleotide <=> 3-phosphonatooxypyruvate(3-) + proton + Nicotinamide adenine dinucleotide - reduced | cytosol | 1.1.1.95 | - | -
PSERT: Phosphoserine Transaminase | 3-phosphonatooxypyruvate(3-) + L-glutamate => 2-Oxoglutarate + O-Phospho-L-serine | cytosol | 2.6.1.52 | - | -
PSP_L: Phosphoserine Phosphatase (L-Serine) | Water + O-Phospho-L-serine => hydrogenphosphate + L-serine | cytosol | 3.1.3.3 | 760767.3.1094_4.peg or 760767.3.1095_4.peg | -
GHMT2r: Glycine Hydroxymethyltransferase, Reversible | L-serine + 5,6,7,8-Tetrahydrofolate <=> Glycine + Water + 5,10-Methylenetetrahydrofolate | cytosol | 2.1.2.1 | 760767.3.1044.peg | -

Genes: 760767.3.1033_2.peg, 760767.3.374.peg, 760767.3.1044.peg, 760767.3.1243.peg, 760767.3.1242_6.peg, 760767.3.1094_4.peg, 760767.3.1095_4.peg, 760767.3.408_1.peg, 760767.3.1991.peg